# Cardiolipin Biosynthesis CL(16:1(9Z)/16:0/16:0/22:6(4Z,7Z,10Z,13Z,16Z,19Z)) (SMP0283886)

Organism: Mus musculus
Category: Metabolite Pathway / Metabolic

## Description
Cardiolipin (CL) is an important component of the inner mitochondrial membrane where it constitutes about 20% of the total lipid composition. It is essential for the optimal function of numerous enzymes that are involved in mitochondrial energy metabolism (Wikipedia). Cardiolipin biosynthesis occurs mainly in the mitochondria, but there also exists an alternative synthesis route for CDP-diacylglycerol that takes place in the endoplasmic reticulum. This second route may supplement this pathway. All membrane-localized enzymes are coloured dark green in the image. First, dihydroxyacetone phosphate (or glycerone phosphate) from glycolysis is used by the cytosolic enzyme glycerol-3-phosphate dehydrogenase [NAD(+)] to synthesize sn-glycerol 3-phosphate. Second, the mitochondrial outer membrane enzyme glycerol-3-phosphate acyltransferase esterifies an acyl-group to the sn-1 position of sn-glycerol 3-phosphate to form 1-acyl-sn-glycerol 3-phosphate (lysophosphatidic acid or LPA). Third, the enzyme 1-acyl-sn-glycerol-3-phosphate acyltransferase converts LPA into phosphatidic acid (PA or 1,2-diacyl-sn-glycerol 3-phosphate) by esterifying an acyl-group to the sn-2 position of the glycerol backbone. PA is then transferred to the inner mitochondrial membrane to continue cardiolipin synthesis. Fourth, magnesium-dependent phosphatidate cytidylyltransferase catalyzes the conversion of PA into CDP-diacylglycerol. Fifth, CDP-diacylglycerol--glycerol-3-phosphate 3-phosphatidyltransferase synthesizes phosphatidylglycerophosphate (PGP). Sixth, phosphatidylglycerophosphatase and protein-tyrosine phosphatase dephosphorylates PGP to form phosphatidylglycerol (PG). Last, cardiolipin synthase catalyzes the synthesis of cardiolipin by transferring a phosphatidyl group from a second CDP-diacylglycerol to PG. It requires a divalent metal cation cofactor.

## Reactions among these elements
1. Cytidine triphosphate + PA(16:1(9Z)/16:0) => Pyrophosphate + CDP-DG(16:1(9Z)/16:0); catalyst: Phosphatidate cytidylyltransferase 2 (Cds2)
2. Dihydroxyacetone phosphate + NADH => Glycerol 3-phosphate + NAD; catalyst: Glycerol-3-phosphate dehydrogenase [NAD(+)], cytoplasmic (Gpd1)
3. CDP-DG(16:1(9Z)/16:0) + Glycerol 3-phosphate => PGP(16:1(9Z)/16:0) + Cytidine monophosphate; catalyst: CDP-diacylglycerol--glycerol-3-phosphate 3-phosphatidyltransferase, mitochondrial (Pgs1)

## Proteins
Glycerol-3-phosphate dehydrogenase [NAD(+)], cytoplasmic (Gpd1, P13707); Glycerol-3-phosphate dehydrogenase [NAD(+)], cytoplasmic (Gpd1, Q5DTS5); 1-Acyl-sn-glycerol-3-phosphate acyltransferase epsilon (Agpat5, Q9D1E8); 1-acyl-sn-glycerol-3-phosphate acyltransferase epsilon (Agpat5, Q8CGN6); Phosphatidate cytidylyltransferase 2 (Cds2, Q99L43); Phosphatidate cytidylyltransferase 2 (Cds2, Q6NSU1); CDP-diacylglycerol--glycerol-3-phosphate 3-phosphatidyltransferase, mitochondrial (Pgs1, Q8BHF7); CDP-diacylglycerol--glycerol-3-phosphate 3-phosphatidyltransferase, mitochondrial (Pgs1, Q8R4R7); Phosphatidylglycerophosphatase and protein-tyrosine phosphatase 1 (Ptpmt1, Q66GT5); Phosphatidylglycerophosphatase and protein-tyrosine phosphatase 1 (Ptpmt1, Q9D622); Glycerol-3-phosphate acyltransferase; Cardiolipin synthase

## Genes in the diagram
Gpam, Crls1

## Metabolites
CDP-DG(16:0/22:6(4Z,7Z,10Z,13Z,16Z,19Z)); CDP-DG(16:1(9Z)/16:0); Coenzyme A; Cytidine monophosphate; Cytidine triphosphate; Dihydroxyacetone phosphate; Glycerol 3-phosphate; Hydrogen Ion; LysoPA(16:1(9Z)/0:0); NAD; NADH; PA(16:1(9Z)/16:0); PG(16:0/16:0); PGP(16:1(9Z)/16:0); Phosphate; Pyrophosphate; Water

## References
PMID 3027100, PMID 3755721, PMID 3015943, PMID 1721057, PMID 16682971, PMID 16141072